Lysine degradation in an organism or community that the file does not name
Subsystem of bin39.mdl (vicru93/Community-scale-metabolic-modelling-in-AD), a genome-scale metabolic model of an organism or community that the file does not name. It holds 4 reactions and 7 genes.
The model file names no subsystems; reactions are grouped by the subsystem or pathway that their identifiers have in BiGG, VMH, KEGG or MetaCyc, so a group may be only a fragment of its pathway.

1. glutarate-semialdehyde:NAD+ oxidoreductase, EC 1.2.1.20
   H2O + NAD + 5-Oxopentanoate → NADH + 2 H+ + Glutarate  (cytosol)
   Genes: bin39.fa_assembly.RAST.CDS.623

2. L-Lysine 2,3-aminomutase, EC 5.4.3.2
   L-Lysine ⇌ L-beta-Lysine  (cytosol)
   Genes: bin39.fa_assembly.RAST.CDS.1089_mRNA and bin39.fa_assembly.RAST.CDS.1089

3. Butanoyl-CoA:acetoacetate CoA-transferase, EC 2.8.3.9
   Butyrate + Acetoacetyl-CoA → Butyryl-CoA + Acetoacetate  (cytosol)
   Genes: (bin39.fa_assembly.RAST.CDS.1548 and bin39.fa_assembly.RAST.CDS.1548_mRNA) or (bin39.fa_assembly.RAST.CDS.1549 and bin39.fa_assembly.RAST.CDS.1549_mRNA)

4. 6-Amino-2-oxohexanoate cyclation
   2-Oxo-6-aminocaproate → H2O + H+ + delta1-Piperideine-2-carboxylate  (cytosol)